One subsystem of . (ModelSEED/MicrobiomeNotebooks), a genome-scale metabolic model of an organism or community that the file does not name: 10 reactions and 5 genes.
The model file names no subsystems; reactions are grouped by the subsystem or pathway that their identifiers have in BiGG, VMH, KEGG or MetaCyc, so a group may be only a fragment of its pathway.

1. D-ribulose 5-phosphate formate-lyase (L-3,4-dihydroxybutan-2-one 4-phosphate-forming), EC 4.1.99.12
   D-Ribulose5-phosphate -> Formate + H+ + 3-4-dihydroxy-2-butanone4-phosphate  (cytosol)
   Genes: HPMDBE_19860

2. 5-amino-6-(D-ribitylamino)uracil butanedionetransferase, EC 2.5.1.78
   4--1-D-Ribitylamino-5-aminouracil + 3-4-dihydroxy-2-butanone4-phosphate -> 2 H2O + Phosphate + H+ + 6-7-Dimethyl-8--1-D-ribityllumazine  (cytosol)
   Genes: HPMDBE_01040

3. 6,7-Dimethyl-8-(1-D-ribityl)lumazine:6,7-dimethyl-8-(1-D-ribityl)lumazine 2,3-butanediyltransferase, EC 2.5.1.9
   H+ + 2 6-7-Dimethyl-8--1-D-ribityllumazine -> Riboflavin + 4--1-D-Ribitylamino-5-aminouracil  (cytosol)
   Genes: HPMDBE_01830

4. ATP:riboflavin 5'-phosphotransferase, EC 2.7.1.26
   ATP + Riboflavin <-> ADP + FMN + H+  (cytosol)
   Genes: HPMDBE_18025

5. ATP:FMN adenylyltransferase, EC 2.7.7.2
   ATP + FMN -> PPi + FAD  (cytosol)
   Genes: HPMDBE_18025

6. GTP 7,8-8,9-dihydrolase (diphosphate-forming), EC 3.5.4.25
   3 H2O + GTP -> PPi + Formate + 3 H+ + 2,5-Diamino-6-(5'-phosphoribosylamino)-4-pyrimidineone  (cytosol)
   Genes: HPMDBE_19860

7. 2,5-Diamino-6-hydroxy-4-(5-phosphoribosylamino)-pyrimidine 2-aminohydrolase, EC 3.5.4.26
   H2O + H+ + 2,5-Diamino-6-(5'-phosphoribosylamino)-4-pyrimidineone -> NH3 + 5-Amino-6--5-phosphoribosylaminouracil  (cytosol)
   Genes: HPMDBE_21035

8. 5-amino-6-(5-phosphoribitylamino)uracil:NADP+ 1'-oxidoreductase, EC 1.1.1.193
   NADP + 5-Amino-6--5-phosphoribitylaminouracil <-> NADPH + H+ + 5-Amino-6--5-phosphoribosylaminouracil  (cytosol)
   Genes: HPMDBE_21035

9. 2,5-diamino-6-ribitylamino-4(3H)-pyrimidinone 5'-phosphate deaminase, EC 3.5.4.-
   H2O + H+ + 2,5-diamino-6-ribitylamino-4(3H)-pyrimidinone 5'-phosphate -> NH3 + 5-Amino-6--5-phosphoribitylaminouracil  (cytosol)
   Genes: HPMDBE_21035

10. pyrimidine phosphatase, EC 3.1.3.-, 3.1.3.104
   H2O + 5-Amino-6--5-phosphoribitylaminouracil -> Phosphate + 4--1-D-Ribitylamino-5-aminouracil  (cytosol)

Subsystem: Riboflavin metabolism